One subsystem of Gut microbiome atlas model msp_0520c, a genome-scale metabolic model of Bacteroides gallinarum (metagenomic species pangenome msp_0520c): 17 reactions.
The model file names no subsystems; reactions are grouped by the subsystem or pathway that their identifiers have in BiGG, VMH, KEGG or MetaCyc, so a group may be only a fragment of its pathway.

reaction | equation | compartment | EC | gene rule | PMID
ATP:D-ribose 5-phosphotransferase | ATP + D-Ribose => ADP + ribose-5-phosphate | cytosol | 2.7.1.15 | - | -
ATP:D-ribose-5-phosphate pyrophosphotransferase | ATP + ribose-5-phosphate => AMP + PRPP | cytosol | 2.7.6.1 | - | -
D-Ribose-5-phosphate ketol-isomerase | ribose-5-phosphate <=> D-Ribulose5-phosphate | cytosol | 5.3.1.6 | - | -
6-Phospho-D-gluconate:NADP+ 2-oxidoreductase (decarboxylating) | NADP + 6-Phospho-D-gluconate <=> NADPH + CO2 + D-Ribulose5-phosphate | cytosol | 1.1.1.44 | - | -
D-Ribulose-5-phosphate 3-epimerase | D-Ribulose5-phosphate <=> D-Xylulose5-phosphate | cytosol | 5.1.3.1 | - | -
D-Ribose 1,5-phosphomutase | Ribose 1-phosphate <=> ribose-5-phosphate | cytosol | 5.4.2.2, 5.4.2.7 | - | -
2-Deoxy-D-ribose-5-phosphate acetaldehyde-lyase | deoxyribose-5-phosphate <=> Acetaldehyde + Glyceraldehyde3-phosphate | cytosol | 4.1.2.4 | - | -
Sedoheptulose-7-phosphate:D-glyceraldehyde-3-phosphate | Glyceraldehyde3-phosphate + Sedoheptulose7-phosphate => ribose-5-phosphate + D-Xylulose5-phosphate | cytosol | 2.2.1.1 | - | -
Sedoheptulose-7-phosphate:D-glyceraldehyde-3-phosphate | Glyceraldehyde3-phosphate + Sedoheptulose7-phosphate <=> D-fructose-6-phosphate + D-Erythrose4-phosphate | cytosol | 2.2.1.2 | - | -
2-dehydro-3-deoxy-D-gluconate-6-phosphate | 2-Keto-3-deoxy-6-phosphogluconate <=> Pyruvate + Glyceraldehyde3-phosphate | cytosol | 4.1.2.14 | - | -
beta-D-Glucose:NAD+ 1-oxoreductase | NAD + beta-D-Glucose <=> NADH + H+ + Gluconolactone | cytosol | 1.1.1.47 | - | -
beta-D-Glucose:NADP+ 1-oxoreductase | NADP + beta-D-Glucose <=> NADPH + H+ + Gluconolactone | cytosol | 1.1.1.47 | - | -
ATP:2-dehydro-3-deoxy-D-gluconate 6-phosphotransferase | ATP + 2-keto-3-deoxygluconate => ADP + 2-Keto-3-deoxy-6-phosphogluconate | cytosol | 2.7.1.45 | - | -
beta-D-Glucose-6-phosphate:NADP+ 1-oxoreductase | NADP + beta-D-Glucose 6-phosphate <=> NADPH + H+ + 6-phospho-D-glucono-1-5-lactone | cytosol | 1.1.1.49 | - | -
6-Phospho-D-glucono-1,5-lactone lactonohydrolase | H2O + 6-phospho-D-glucono-1-5-lactone => H+ + 6-Phospho-D-gluconate | cytosol | 3.1.1.31 | - | -
Deoxyribokinase | ADP + deoxyribose-5-phosphate <=> ATP + Thyminose | cytosol | 2.7.1.15 | - | -
glycerate kinase | ATP + Glycerate => ADP + 2-Phospho-D-glycerate | cytosol | 2.7.1.31 | - | -

Subsystem: Pentose phosphate pathway